M8_S152.asm1 (Gibbons-Lab/2023_cdiff_venturelli): Glycine and Serine Metabolism
Organism: an organism or community that the file does not name
12 reactions and 14 genes.
The model file names no subsystems; reactions are grouped by the subsystem or pathway that their identifiers have in BiGG, VMH, KEGG or MetaCyc, so a group may be only a fragment of its pathway.

1. Alanine glyoxylate aminotransferase  irreversible (AGTi), EC 2.6.1.44
   L-Alanine + Glyoxylate <-> Glycine + Pyruvate  (cytosol)
   Genes: M8_S152_k141_154_42 or M8_S152_k141_98_15

2. Glycine hydroxymethyltransferase, reversible (GHMT2r), EC 2.1.2.1
   L-Serine + 5,6,7,8-Tetrahydrofolate <-> Glycine + H2O + 5,10-Methylenetetrahydrofolate  (cytosol)
   Genes: M8_S152_k141_147_315 or M8_S152_k141_28_8

3. Glycine C-acetyltransferase (GLYAT), EC 2.3.1.29, 2.3.1.37
   Acetyl-CoA + Glycine <-> L-2-Amino-3-oxobutanoate + CoA  (cytosol)

4. (S)-alpha-hydroxyglutarate dehydrogenase (AHGDx), EC 1.1.1.272, 1.1.1.399
   (S)-2-Hydroxyglutarate + NAD+ <-> 2-Oxoglutarate + H+ + NADH  (cytosol)
   Genes: M8_S152_k141_147_47

5. Glycerate kinase (GLYCK2), EC 2.7.1.165, 2.7.1.31
   ATP + (R)-Glycerate -> D-Glycerate 2-phosphate + ADP + H+  (cytosol)
   Genes: M8_S152_k141_147_122

6. Homoserine dehydrogenase  NADH   irreversible (HSDxi), EC 1.1.1.3
   L-Aspartate 4-semialdehyde + H+ + NADH -> L-Homoserine + NAD+  (cytosol)
   Genes: M8_S152_k141_18_86 or M8_S152_k141_38_69

7. Phosphoglycerate dehydrogenase (PGCD), EC 1.1.1.95
   3-Phospho-D-glycerate + NAD+ -> 3-Phosphohydroxypyruvate + H+ + NADH  (cytosol)
   Genes: M8_S152_k141_154_41

8. Phosphoserine transaminase (PSERT), EC 2.6.1.52
   3-Phosphohydroxypyruvate + L-Glutamate -> 2-Oxoglutarate + O-Phospho-L-serine  (cytosol)
   Genes: M8_S152_k141_154_42

9. Phosphoserine phosphatase (L-serine) (PSP_L), EC 3.1.3.3
   H2O + O-Phospho-L-serine -> Phosphate + L-Serine  (cytosol)
   Genes: M8_S152_k141_154_53 or M8_S152_k141_5_213

10. L-serine deaminase (SERD_L), EC 4.3.1.15, 4.3.1.17, 4.3.1.19
   L-Serine -> Ammonium + Pyruvate  (cytosol)
   Genes: M8_S152_k141_70_50

11. D-serine deaminase (SERD_D), EC 4.3.1.18
   D-Serine -> Ammonium + Pyruvate  (cytosol)
   Genes: M8_S152_k141_147_330

12. L-threonine dehydrogenase (THRD), EC 1.1.1.103
   NAD+ + L-Threonine -> L-2-Amino-3-oxobutanoate + H+ + NADH  (cytosol)
   Genes: M8_S152_k141_128_141